Folate metabolism in Romboutsia nov ERR1022375
Subsystem of AGORA2 Romboutsia nov ERR1022375, a genome-scale metabolic model of Romboutsia nov ERR1022375, version 2.01. It holds 22 reactions and 16 genes.

1. 4-amino-4-deoxychorismate synthase (ADCS), EC 2.6.1.85
   chorismate + L-glutamine → 4-amino-4-deoxychorismate + L-glutamate  (cytosol)
   Genes: ERR1022375.contigs.RAST.CDS.3302 or ERR1022375.contigs.RAST.CDS.3303
   MetaNetX MNXR30623

2. 4-aminobenzoate synthase (ADCL), EC 4.1.3.38
   4-amino-4-deoxychorismate → 4-Aminobenzoate + H+ + Pyruvate  (cytosol)
   Genes: ERR1022375.contigs.RAST.CDS.3304
   MetaNetX MNXR467

3. dihydropteroate synthase (DHPS), EC 2.5.1.15
   2-Amino-4-hydroxy-6-hydroxymethyl-7,8-dihydropteridine + 4-Aminobenzoate → Dihydropteroate + H2O  (cytosol)
   Genes: ERR1022375.contigs.RAST.CDS.3307
   MetaNetX MNXR1587

4. dihydrofolate synthase (DHFS), EC 6.3.2.12
   ATP + Dihydropteroate + L-glutamate → ADP + 7,8-Dihydrofolate + H+ + phosphate  (cytosol)
   Genes: ERR1022375.contigs.RAST.CDS.802 and ERR1022375.contigs.RAST.CDS.802
   MetaNetX MNXR32670

5. dihydrofolate reductase (DHFOR2), EC 1.5.1.3
   7,8-Dihydrofolate + NADP+ ⇌ Folate + NADPH  (cytosol)
   Genes: ERR1022375.contigs.RAST.CDS.1277 or ERR1022375.contigs.RAST.CDS.496
   MetaNetX MNXR2269

6. Dihydrofolate Reductase (DHFR), EC 1.5.1.3
   7,8-Dihydrofolate + H+ + NADPH ⇌ NADP+ + 5,6,7,8-Tetrahydrofolate  (cytosol)
   Genes: ERR1022375.contigs.RAST.CDS.1277 or ERR1022375.contigs.RAST.CDS.496
   Rhea 15012; KEGG R00939; MetaNetX MNXR97401

7. TetrahydrofolateL-glutamate gamma-ligase (ADP-forming) (FPGS_tm), EC 6.3.2.17
   ATP + L-glutamate + 5,6,7,8-Tetrahydrofolate → ADP + H+ + phosphate + Tetrahydrofolyl-[Glu](2)  (cytosol)
   Genes: ERR1022375.contigs.RAST.CDS.802 and ERR1022375.contigs.RAST.CDS.802
   MetaNetX MNXR82872

8. Formate-Tetrahydrofolate Ligase (FTHFL), EC 6.3.2.17
   ATP + Formate + 5,6,7,8-Tetrahydrofolate → 10-Formyltetrahydrofolate + ADP + phosphate  (cytosol)
   Genes: ERR1022375.contigs.RAST.CDS.1555 or ERR1022375.contigs.RAST.CDS.1697
   MetaNetX MNXR2319

9. Folylpolyglutamate Synthetase (10Fthf) (FPGS7), EC 6.3.2.17
   10-Formyltetrahydrofolate + ATP + 4 L-glutamate → 10-formyltetrahydrofolate-[Glu](5) + ADP + 3 H2O + H+ + phosphate  (cytosol)
   Genes: ERR1022375.contigs.RAST.CDS.802 and ERR1022375.contigs.RAST.CDS.802
   MetaNetX MNXR81305

10. Methenyltetrahydrofolate Cyclohydrolase (MTHFC), EC 3.5.4.9
   H2O + 5,10-Methenyltetrahydrofolate ⇌ 10-Formyltetrahydrofolate + H+  (cytosol)
   Genes: (ERR1022375.contigs.RAST.CDS.1697 or ERR1022375.contigs.RAST.CDS.1555) or (ERR1022375.contigs.RAST.CDS.1699 and ERR1022375.contigs.RAST.CDS.1699)
   Rhea 23703; KEGG R01655; MetaNetX MNXR101748

11. dihydropteroate synthase (FOLD3), EC 2.5.1.15
   2-Amino-4-hydroxy-6-hydroxymethyl-7,8-dihydropteridine diphosphate + 4-Aminobenzoate → Dihydropteroate + Diphosphate  (cytosol)
   Genes: ERR1022375.contigs.RAST.CDS.3307
   MetaNetX MNXR69004

12. alkaline phosphatase (Dihydroneopterin) (AKP1), EC 3.1.3.1
   7,8-dihydroneopterin 3-triphosphate(4-) + 3 H2O → Dihydroneopterin + 2 H+ + 3 phosphate  (cytosol)
   MetaNetX MNXR603

13. dihydroneopterin aldolase (DHNPA), EC 4.1.2.25
   Dihydroneopterin → 2-Amino-4-hydroxy-6-hydroxymethyl-7,8-dihydropteridine + glycolaldehyde  (cytosol)
   Genes: ERR1022375.contigs.RAST.CDS.3308
   MetaNetX MNXR1567

14. 2-amino-4-hydroxy-6-hydroxymethyldihydropteridine diphosphokinase (HPPK), EC 2.7.6.3
   2-Amino-4-hydroxy-6-hydroxymethyl-7,8-dihydropteridine + ATP → 2-Amino-4-hydroxy-6-hydroxymethyl-7,8-dihydropteridine diphosphate + AMP + H+  (cytosol)
   Genes: ERR1022375.contigs.RAST.CDS.3309
   MetaNetX MNXR55638

15. Formiminotetrahydrofolate Cyclodeaminase (Ec 4.3.1.4) (FORTHFC), EC 3.2.1.18
   5-Formiminotetrahydrofolate + 2 H+ ⇌ 5,10-Methenyltetrahydrofolate + Ammonium  (cytosol)
   Genes: ERR1022375.contigs.RAST.CDS.1698
   MetaNetX MNXR82885

16. Methylenetetrahydrofolate Dehydrogenase (NADP) (MTHFD), EC 1.5.1.5
   5,10-Methylenetetrahydrofolate + NADP+ ⇌ 5,10-Methenyltetrahydrofolate + NADPH  (cytosol)
   Genes: ERR1022375.contigs.RAST.CDS.1699 and ERR1022375.contigs.RAST.CDS.1699
   Rhea 22815; KEGG R01220; MetaNetX MNXR101749

17. 5-Formethyltetrahydrofolate Cyclo-Ligase (FTHFCL), EC 6.3.3.2
   5-formyltetrahydrofolate(2-) + ATP → ADP + 5,10-Methenyltetrahydrofolate + phosphate  (cytosol)
   Genes: ERR1022375.contigs.RAST.CDS.616
   Rhea 10491; KEGG R02301; MetaNetX MNXR99668

18. methylenetetrahydrofolate reductase NADPH2 (METFR), EC 1.5.1.20
   5-Methyltetrahydrofolate + NADP+ ⇌ 2 H+ + 5,10-Methylenetetrahydrofolate + NADPH  (cytosol)
   Genes: ERR1022375.contigs.RAST.CDS.1701
   MetaNetX MNXR3645

19. GTP 7, 8-8, 9-Dihydrolase (r0120), EC 3.5.4.16
   GTP + H2O → Formamidopyrimidine nucleoside triphosphate  (cytosol)
   Genes: ERR1022375.contigs.RAST.CDS.3306
   MetaNetX MNXR2834

20. Formamidopyrimidine Nucleoside Triphosphate 7, 8-8, 9-Dihydrolase (r0775), EC 3.5.4.16
   Formamidopyrimidine nucleoside triphosphate + H2O → 2,5-Diaminopyrimidine nucleoside triphosphate + Formate + H+  (cytosol)
   Genes: ERR1022375.contigs.RAST.CDS.3306
   MetaNetX MNXR85297

21. GTP 7, 8-8, 9-Dihydrolase (r0777), EC 3.5.4.16
   2,5-Diaminopyrimidine nucleoside triphosphate → 2,5-Diamino-6-(5-triphosphoryl-3,4-trihydroxy-2-oxopentyl)- amino-4-oxopyrimidine  (cytosol)
   Genes: ERR1022375.contigs.RAST.CDS.3306
   MetaNetX MNXR74388

22. 2-Amino-4-Hydroxy-6- (Erythro-1, 2, 3-Trihydroxypropyl) Dihydropteridine Triphosphate 7, 8-8, 9-Dihydrolase (r0708), EC 3.5.4.16
   7,8-dihydroneopterin 3-triphosphate(4-) + H2O → 2,5-Diamino-6-(5-triphosphoryl-3,4-trihydroxy-2-oxopentyl)- amino-4-oxopyrimidine  (cytosol)
   Genes: ERR1022375.contigs.RAST.CDS.3306
   MetaNetX MNXR74304